One subsystem of testModelManipulation (opencobra/cobratoolbox), a genome-scale metabolic model of Escherichia coli str. K-12 substr. MG1655: 115 reactions and 37 genes.

- AMP C10H12N5O7P + ATP C10H12N5O13P3 -> 2 ADP C10H12N5O10P2 in the cytosol. Adenylate kinase (EC 2.7.4.3), encoded by adk.
- 2 ADP C10H12N5O10P2 -> AMP C10H12N5O7P + ATP C10H12N5O13P3 in the cytosol. Adenylate kinase (EC 2.7.4.3), encoded by adk.
- AMP C10H12N5O7P + GTP C10H12N5O14P3 -> ADP C10H12N5O10P2 + GDP C10H12N5O11P2 in the cytosol. Adentylate kinase (GTP) (EC 2.7.4.10, 2.7.4.4), encoded by adk.
- ADP C10H12N5O10P2 + GDP C10H12N5O11P2 -> AMP C10H12N5O7P + GTP C10H12N5O14P3 in the cytosol. Adentylate kinase (GTP) (EC 2.7.4.10, 2.7.4.4), encoded by adk.
- ATP C10H12N5O13P3 -> CAMP C10H11N5O6P + Diphosphate in the cytosol. Adenylate cyclase (EC 4.6.1.1), encoded by cyaA.
- AMP C10H12N5O7P + H2O -> Adenine + Alpha-D-Ribose 5-phosphate in the cytosol. AMP nucleosidase (EC 3.2.2.4), encoded by amn.
- Adenine + H2O + H+ -> Hypoxanthine + Ammonium in the cytosol. Adenine deaminase (EC 3.5.4.2), encoded by adeD.
- Hypoxanthine + 5-Phospho-alpha-D-ribose 1-diphosphate -> IMP C10H11N4O8P + Diphosphate in the cytosol. Hypoxanthine phosphoribosyltransferase (Hypoxanthine) (EC 2.4.2.8), encoded by gpt or hpt.
- H2O + IMP C10H11N4O8P -> Inosine + Phosphate in the cytosol. 5'-nucleotidase (IMP) (EC 3.1.3.5, 3.1.3.99), encoded by ushA.
- ATP C10H12N5O13P3 + Inosine -> ADP C10H12N5O10P2 + H+ + IMP C10H11N4O8P in the cytosol. Insosine kinase (EC 2.7.1.73), encoded by gsk.
- Inosine + Phosphate -> Hypoxanthine + Alpha-D-Ribose 1-phosphate in the cytosol. Purine-nucleoside phosphorylase (Inosine) (EC 2.4.2.1, 2.4.2.15), encoded by xapA or deoD.
- Hypoxanthine + Alpha-D-Ribose 1-phosphate -> Inosine + Phosphate in the cytosol. Purine-nucleoside phosphorylase (Inosine) (EC 2.4.2.1, 2.4.2.15), encoded by xapA or deoD.
- 2-Deoxy-D-ribose 1-phosphate + Hypoxanthine -> Deoxyinosine + Phosphate in the cytosol. Purine-nucleoside phosphorylase (Deoxyinosine) (EC 2.4.2.1, 2.4.2.4), encoded by xapA or deoD.
- Deoxyinosine + Phosphate -> 2-Deoxy-D-ribose 1-phosphate + Hypoxanthine in the cytosol. Purine-nucleoside phosphorylase (Deoxyinosine) (EC 2.4.2.1, 2.4.2.4), encoded by xapA or deoD.
- 2-Deoxy-D-ribose 1-phosphate + Uracil -> Deoxyuridine + Phosphate in the cytosol. Deoxyuridine phosphorylase (EC 2.4.2.1, 2.4.2.2, 2.4.2.3), encoded by deoA or deoD.
- ATP C10H12N5O13P3 + Deoxyuridine -> ADP C10H12N5O10P2 + DUMP C9H11N2O8P + H+ in the cytosol. Deoxyuridine kinase (ATP:Deoxyuridine) (EC 2.7.1.145, 2.7.1.21), encoded by tdk.
- DUMP C9H11N2O8P + H2O -> Deoxyuridine + Phosphate in the cytosol. 5'-nucleotidase (dUMP) (EC 3.1.3.5, 3.1.3.89), encoded by ushA.
- Deoxyuridine + Phosphate -> 2-Deoxy-D-ribose 1-phosphate + Uracil in the cytosol. Deoxyuridine phosphorylase (EC 2.4.2.1, 2.4.2.2, 2.4.2.3), encoded by deoA or deoD.
- 2-Deoxy-D-ribose 1-phosphate + Adenine -> dad-2 + Phosphate in the cytosol. Purine-nucleoside phosphorylase (Deoxyadenosine) (EC 2.4.2.1), encoded by xapA or deoD.
- dad-2 + H2O + H+ -> Deoxyinosine + Ammonium in the cytosol. Deoxyadenosine deaminase (EC 3.5.4.4), encoded by add.
- dad-2 + Phosphate -> 2-Deoxy-D-ribose 1-phosphate + Adenine in the cytosol. Purine-nucleoside phosphorylase (Deoxyadenosine) (EC 2.4.2.1), encoded by xapA or deoD.
- 2-Deoxy-D-ribose 1-phosphate + Guanine -> Deoxyguanosine + Phosphate in the cytosol. Purine-nucleoside phosphorylase (Deoxyguanosine) (EC 2.4.2.1, 2.4.2.4), encoded by xapA or deoD.
- Deoxyguanosine + Phosphate -> 2-Deoxy-D-ribose 1-phosphate + Guanine in the cytosol. Purine-nucleoside phosphorylase (Deoxyguanosine) (EC 2.4.2.1, 2.4.2.4), encoded by xapA or deoD.
- 2-Deoxy-D-ribose 1-phosphate + Thymine C5H6N2O2 -> Phosphate + Thymidine C10H14N2O5 in the cytosol. Thymidine phosphorylase (EC 2.4.2.2, 2.4.2.4), encoded by deoA.
- ATP C10H12N5O13P3 + Thymidine C10H14N2O5 -> ADP C10H12N5O10P2 + DTMP C10H13N2O8P + H+ in the cytosol. Thymidine kinase (ATP:thymidine) (EC 2.7.1.145, 2.7.1.21), encoded by tdk.
- ATP C10H12N5O13P3 + DTMP C10H13N2O8P -> ADP C10H12N5O10P2 + DTDP C10H13N2O11P2 in the cytosol. DTMP kinase (EC 2.7.4.12, 2.7.4.13, 2.7.4.9), encoded by tmk.
- ADP C10H12N5O10P2 + DTDP C10H13N2O11P2 -> ATP C10H12N5O13P3 + DTMP C10H13N2O8P in the cytosol. DTMP kinase (EC 2.7.4.12, 2.7.4.13, 2.7.4.9), encoded by tmk.
- DTMP C10H13N2O8P + H2O -> Phosphate + Thymidine C10H14N2O5 in the cytosol. 5'-nucleotidase (dTMP) (EC 3.1.3.35, 3.1.3.5, 3.1.3.89), encoded by ushA.
- Phosphate + Thymidine C10H14N2O5 -> 2-Deoxy-D-ribose 1-phosphate + Thymine C5H6N2O2 in the cytosol. Thymidine phosphorylase (EC 2.4.2.2, 2.4.2.4), encoded by deoA.
- ATP C10H12N5O13P3 + DTDP C10H13N2O11P2 -> ADP C10H12N5O10P2 + DTTP C10H13N2O14P3 in the cytosol. Nucleoside-diphosphate kinase (ATP:dTDP) (EC 2.7.4.6), encoded by ndk.
- ADP C10H12N5O10P2 + DTTP C10H13N2O14P3 -> ATP C10H12N5O13P3 + DTDP C10H13N2O11P2 in the cytosol. Nucleoside-diphosphate kinase (ATP:dTDP) (EC 2.7.4.6), encoded by ndk.
- DTTP C10H13N2O14P3 + H2O -> DTMP C10H13N2O8P + H+ + Diphosphate in the cytosol. Nucleoside triphosphate pyrophosphorylase (dttp) (EC 3.6.1.19, 3.6.1.9), encoded by mazG.
- Guanine + H2O + H+ -> Ammonium + Xanthine in the cytosol. Guanine deaminase (EC 3.5.4.3), encoded by guaD.
- Alpha-D-Ribose 1-phosphate + Xanthine -> Phosphate + Xanthosine in the cytosol. Purine-nucleoside phosphorylase (Xanthosine) (EC 2.4.2.-, 2.4.2.1), encoded by xapA or deoD.
- Phosphate + Xanthosine -> Alpha-D-Ribose 1-phosphate + Xanthine in the cytosol. Purine-nucleoside phosphorylase (Xanthosine) (EC 2.4.2.-, 2.4.2.1), encoded by xapA or deoD.
- Adenine + Alpha-D-Ribose 1-phosphate -> Adenosine + Phosphate in the cytosol. Purine-nucleoside phosphorylase (Adenosine) (EC 2.4.2.1), encoded by xapA or deoD.
- Adenosine + H2O + H+ -> Inosine + Ammonium in the cytosol. Adenosine deaminase (EC 3.5.4.4), encoded by add.
- Adenosine + ATP C10H12N5O13P3 -> ADP C10H12N5O10P2 + AMP C10H12N5O7P + H+ in the cytosol. Adenosine kinase (EC 2.7.1.20, 2.7.1.74), encoded by adk.
- Adenosine + Phosphate -> Adenine + Alpha-D-Ribose 1-phosphate in the cytosol. Purine-nucleoside phosphorylase (Adenosine) (EC 2.4.2.1), encoded by xapA or deoD.
- Adenine + 5-Phospho-alpha-D-ribose 1-diphosphate -> AMP C10H12N5O7P + Diphosphate in the cytosol. Adenine phosphoribosyltransferase (EC 2.4.2.7, 2.4.2.8), encoded by apt.
- Guanine + Alpha-D-Ribose 1-phosphate -> Guanosine + Phosphate in the cytosol. Purine-nucleoside phosphorylase (Guanosine) (EC 2.4.2.1, 2.4.2.15), encoded by xapA or deoD.
- ATP C10H12N5O13P3 + Guanosine -> ADP C10H12N5O10P2 + GMP C10H12N5O8P + H+ in the cytosol. Guanosine kinase (EC 2.7.1.73), encoded by gsk.
- ATP C10H12N5O13P3 + GMP C10H12N5O8P -> ADP C10H12N5O10P2 + GDP C10H12N5O11P2 in the cytosol. Guanylate kinase (GMP:ATP) (EC 2.7.4.8), encoded by gmk.
- GMP C10H12N5O8P + H2O -> Guanosine + Phosphate in the cytosol. 5'-nucleotidase (GMP) (EC 3.1.3.5), encoded by ushA.
- Guanosine + Phosphate -> Guanine + Alpha-D-Ribose 1-phosphate in the cytosol. Purine-nucleoside phosphorylase (Guanosine) (EC 2.4.2.1, 2.4.2.15), encoded by xapA or deoD.
- Guanine + 5-Phospho-alpha-D-ribose 1-diphosphate -> GMP C10H12N5O8P + Diphosphate in the cytosol. Guanine phosphoribosyltransferase (EC 2.4.2.22, 2.4.2.7, 2.4.2.8), encoded by gpt or hpt.
- Alpha-D-Ribose 1-phosphate + Uracil -> Phosphate + Uridine in the cytosol. Pyrimidine-nucleoside phosphorylase (uracil) (EC 2.4.2.2, 2.4.2.3), encoded by udp.
- Phosphate + Uridine -> Alpha-D-Ribose 1-phosphate + Uracil in the cytosol. Pyrimidine-nucleoside phosphorylase (uracil) (EC 2.4.2.2, 2.4.2.3), encoded by udp.
- 5-Phospho-alpha-D-ribose 1-diphosphate + Uracil -> Diphosphate + UMP C9H11N2O9P in the cytosol. Uracil phosphoribosyltransferase (EC 2.4.2.9), encoded by upp.
- H2O + UMP C9H11N2O9P -> Phosphate + Uridine in the cytosol. 5'-nucleotidase (UMP) (EC 3.1.3.5), encoded by ushA.
- GTP C10H12N5O14P3 + Uridine -> GDP C10H12N5O11P2 + H+ + UMP C9H11N2O9P in the cytosol. Uridine kinase (GTP:Uridine) (EC 2.7.1.48), encoded by udk.
- ATP C10H12N5O13P3 + UMP C9H11N2O9P -> ADP C10H12N5O10P2 + UDP C9H11N2O12P2 in the cytosol. UMP kinase (EC 2.7.4.14, 2.7.4.22, 2.7.4.4), encoded by cmk or pyrH.
- ATP C10H12N5O13P3 + UDP C9H11N2O12P2 -> ADP C10H12N5O10P2 + UTP C9H11N2O15P3 in the cytosol. Nucleoside-diphosphate kinase (ATP:UDP) (EC 2.7.4.6), encoded by ndk.
- ADP C10H12N5O10P2 + UTP C9H11N2O15P3 -> ATP C10H12N5O13P3 + UDP C9H11N2O12P2 in the cytosol. Nucleoside-diphosphate kinase (ATP:UDP) (EC 2.7.4.6), encoded by ndk.
- Reduced thioredoxin + UDP C9H11N2O12P2 -> DUDP C9H11N2O11P2 + H2O + Oxidized thioredoxin in the cytosol. Ribonucleoside-diphosphate reductase (UDP) (EC 1.17.4.1), encoded by nrdA and nrdB.
- ATP C10H12N5O13P3 + DUDP C9H11N2O11P2 -> ADP C10H12N5O10P2 + DUTP C9H11N2O14P3 in the cytosol. Nucleoside-diphosphate kinase (ATP:dUDP) (EC 2.7.4.6), encoded by ndk.
- DUTP C9H11N2O14P3 + H2O -> DUMP C9H11N2O8P + H+ + Diphosphate in the cytosol. DUTP diphosphatase (EC 3.6.1.-, 3.6.1.23, 3.6.1.9), encoded by dut.
- DUMP C9H11N2O8P + 5,10-Methylenetetrahydrofolate -> 7,8-Dihydrofolate + DTMP C10H13N2O8P in the cytosol. Thymidylate synthase (EC 2.1.1.45), encoded by thyA.
- ATP C10H12N5O13P3 + DUMP C9H11N2O8P -> ADP C10H12N5O10P2 + DUDP C9H11N2O11P2 in the cytosol. Uridylate kinase (dUMP) (EC 2.7.4.13, 2.7.4.4, 2.7.4.9), encoded by pyrH.
- ADP C10H12N5O10P2 + DUDP C9H11N2O11P2 -> ATP C10H12N5O13P3 + DUMP C9H11N2O8P in the cytosol. Uridylate kinase (dUMP) (EC 2.7.4.13, 2.7.4.4, 2.7.4.9), encoded by pyrH.
- ADP C10H12N5O10P2 + DUTP C9H11N2O14P3 -> ATP C10H12N5O13P3 + DUDP C9H11N2O11P2 in the cytosol. Nucleoside-diphosphate kinase (ATP:dUDP) (EC 2.7.4.6), encoded by ndk.
- ADP C10H12N5O10P2 + UDP C9H11N2O12P2 -> ATP C10H12N5O13P3 + UMP C9H11N2O9P in the cytosol. UMP kinase (EC 2.7.4.14, 2.7.4.22, 2.7.4.4), encoded by cmk or pyrH.
- H2O + UTP C9H11N2O15P3 -> H+ + Diphosphate + UMP C9H11N2O9P in the cytosol. Nucleoside triphosphate pyrophosphorylase (utp) (EC 3.6.1.8, 3.6.1.9), encoded by mazG.
- Reduced thioredoxin + UTP C9H11N2O15P3 -> DUTP C9H11N2O14P3 + H2O + Oxidized thioredoxin in the cytosol. Ribonucleoside triphosphate reductase  UTP (EC 1.17.4.2), encoded by nrdD.
- 5-Phospho-alpha-D-ribose 1-diphosphate + Xanthine -> Diphosphate + Xanthosine 5'-phosphate in the cytosol. Xanthine phosphoribosyltransferase (EC 2.4.2.22, 2.4.2.8), encoded by gpt.
- H2O + Xanthosine 5'-phosphate -> Phosphate + Xanthosine in the cytosol. 5'-nucleotidase (XMP) (EC 3.1.3.5), encoded by ushA.
- P1,P4-Bis(5'-adenosyl) tetraphosphate + H2O -> 2 ADP C10H12N5O10P2 + 2 H+ in the cytosol. Ap4A hydrolase (EC 3.6.1.41), encoded by apaH.
- P1,P5-Bis(5'-adenosyl) pentaphosphate + H2O -> ADP C10H12N5O10P2 + ATP C10H12N5O13P3 + 2 H+ in the cytosol. Ap5A hydrolase (EC 3.6.1.61), encoded by apaH.
- ADP C10H12N5O10P2 + GDP C10H12N5O11P2 -> ATP C10H12N5O13P3 + GMP C10H12N5O8P in the cytosol. Guanylate kinase (GMP:ATP) (EC 2.7.4.8), encoded by gmk.
- P1,P4-Bis(5'-guanosyl) tetraphosphate + H2O -> 2 GDP C10H12N5O11P2 + 2 H+ in the cytosol. Gp4G hydrolase, encoded by apaH.
- ATP C10H12N5O13P3 + GDP C10H12N5O11P2 -> ADP C10H12N5O10P2 + GTP C10H12N5O14P3 in the cytosol. Nucleoside-diphosphate kinase (ATP:GDP) (EC 2.7.4.6), encoded by ndk.
- ADP C10H12N5O10P2 + GTP C10H12N5O14P3 -> ATP C10H12N5O13P3 + GDP C10H12N5O11P2 in the cytosol. Nucleoside-diphosphate kinase (ATP:GDP) (EC 2.7.4.6), encoded by ndk.
- AMP C10H12N5O7P + H2O -> Adenosine + Phosphate in the cytosol. 5'-nucleotidase (AMP) (EC 3.1.3.5), encoded by ushA.
- GTP C10H12N5O14P3 + H2O -> GMP C10H12N5O8P + H+ + Diphosphate in the cytosol. Nucleoside triphosphate pyrophosphorylase (gtp) (EC 3.6.1.-, 3.6.1.8, 3.6.1.9), encoded by mutT or mazG.
- ATP C10H12N5O13P3 + H2O -> AMP C10H12N5O7P + H+ + Diphosphate in the cytosol. Nucleoside triphosphate pyrophosphorylase (atp) (EC 3.6.1.8, 3.6.1.9), encoded by mazG.
- GTP C10H12N5O14P3 + H2O -> Guanosine + Inorganic triphosphate in the cytosol. Nucleoside triphosphate tripolyhydrolase, encoded by dgt.
- ADP C10H12N5O10P2 + Reduced thioredoxin -> DADP C10H12N5O9P2 + H2O + Oxidized thioredoxin in the cytosol. Ribonucleoside-diphosphate reductase (ADP) (EC 1.17.4.1), encoded by nrdA and nrdB.
- ADP C10H12N5O10P2 + DADP C10H12N5O9P2 -> ATP C10H12N5O13P3 + DAMP C10H12N5O6P in the cytosol. Deoxyadenylate kinase (EC 2.7.4.11, 2.7.4.13, 2.7.4.3), encoded by adk.
- ATP C10H12N5O13P3 + DAMP C10H12N5O6P -> ADP C10H12N5O10P2 + DADP C10H12N5O9P2 in the cytosol. Deoxyadenylate kinase (EC 2.7.4.11, 2.7.4.13, 2.7.4.3), encoded by adk.
- ATP C10H12N5O13P3 + DADP C10H12N5O9P2 -> ADP C10H12N5O10P2 + DATP C10H12N5O12P3 in the cytosol. Nucleoside-diphosphate kinase (ATP:dADP) (EC 2.7.4.6), encoded by ndk.
- ADP C10H12N5O10P2 + DATP C10H12N5O12P3 -> ATP C10H12N5O13P3 + DADP C10H12N5O9P2 in the cytosol. Nucleoside-diphosphate kinase (ATP:dADP) (EC 2.7.4.6), encoded by ndk.
- DATP C10H12N5O12P3 + H2O -> DAMP C10H12N5O6P + H+ + Diphosphate in the cytosol. Nucleoside triphosphate pyrophosphorylase (datp) (EC 3.6.1.19, 3.6.1.9), encoded by mazG.
- DAMP C10H12N5O6P + H2O -> dad-2 + Phosphate in the cytosol. 5'-nucleotidase (dAMP) (EC 3.1.3.5, 3.1.3.89), encoded by ushA.
- GDP C10H12N5O11P2 + Reduced thioredoxin -> DGDP C10H12N5O10P2 + H2O + Oxidized thioredoxin in the cytosol. Ribonucleoside-diphosphate reductase (GDP) (EC 1.17.4.1), encoded by nrdA and nrdB.
- ADP C10H12N5O10P2 + DGDP C10H12N5O10P2 -> ATP C10H12N5O13P3 + DGMP C10H12N5O7P in the cytosol. Deoxyguanylate kinase (dGMP:ATP) (EC 2.7.4.12, 2.7.4.13, 2.7.4.8), encoded by gmk.
- ATP C10H12N5O13P3 + DGMP C10H12N5O7P -> ADP C10H12N5O10P2 + DGDP C10H12N5O10P2 in the cytosol. Deoxyguanylate kinase (dGMP:ATP) (EC 2.7.4.12, 2.7.4.13, 2.7.4.8), encoded by gmk.
- ATP C10H12N5O13P3 + DGDP C10H12N5O10P2 -> ADP C10H12N5O10P2 + DGTP C10H12N5O13P3 in the cytosol. Nucleoside-diphosphate kinase (ATP:dGDP) (EC 2.7.4.6), encoded by ndk.
- ADP C10H12N5O10P2 + DGTP C10H12N5O13P3 -> ATP C10H12N5O13P3 + DGDP C10H12N5O10P2 in the cytosol. Nucleoside-diphosphate kinase (ATP:dGDP) (EC 2.7.4.6), encoded by ndk.
- DGTP C10H12N5O13P3 + H2O -> DGMP C10H12N5O7P + H+ + Diphosphate in the cytosol. Nucleoside triphosphate pyrophosphorylase (dgtp) (EC 3.6.1.-, 3.6.1.19, 3.6.1.9), encoded by mutT or mazG.
- DGMP C10H12N5O7P + H2O -> Deoxyguanosine + Phosphate in the cytosol. 5'-nucleotidase (dGMP) (EC 3.1.3.5, 3.1.3.89), encoded by ushA.
- DGTP C10H12N5O13P3 + H2O -> Deoxyguanosine + Inorganic triphosphate in the cytosol. Nucleoside triphosphate tripolyhydrolase (EC 3.1.5.1), encoded by dgt.
- ATP C10H12N5O13P3 + Reduced thioredoxin -> DATP C10H12N5O12P3 + H2O + Oxidized thioredoxin in the cytosol. Ribonucleoside triphosphate reductase  ATP (EC 1.17.4.2), encoded by nrdD.
- GTP C10H12N5O14P3 + Reduced thioredoxin -> DGTP C10H12N5O13P3 + H2O + Oxidized thioredoxin in the cytosol. Ribonucleoside triphosphate reductase  GTP (EC 1.17.4.2), encoded by nrdD.
- AMP C10H12N5O7P + ITP C10H11N4O14P3 -> ADP C10H12N5O10P2 + IDP C10H11N4O11P2 in the cytosol. Adentylate kinase (ITP), encoded by adk.
- ADP C10H12N5O10P2 + IDP C10H11N4O11P2 -> AMP C10H12N5O7P + ITP C10H11N4O14P3 in the cytosol. Adentylate kinase (ITP), encoded by adk.
- CMP C9H12N3O8P + H2O -> Cytosine + Alpha-D-Ribose 5-phosphate in the cytosol. CMP nucleosidase (EC 3.2.2.10), no gene assigned.
- Cytosine + H2O + H+ -> Ammonium + Uracil in the cytosol. Cytosine deaminase (EC 3.5.4.1), encoded by codA.
- Cytidine + H2O + H+ -> Ammonium + Uridine in the cytosol. Cytidine deaminase (EC 3.5.4.5), encoded by cdd.
- Cytidine + GTP C10H12N5O14P3 -> CMP C9H12N3O8P + GDP C10H12N5O11P2 + H+ in the cytosol. Cytidine kinase (GTP) (EC 2.7.1.213, 2.7.1.48), encoded by udk.
- ATP C10H12N5O13P3 + CMP C9H12N3O8P -> ADP C10H12N5O10P2 + CDP C9H12N3O11P2 in the cytosol. Cytidylate kinase (CMP) (EC 2.7.4.14, 2.7.4.25), encoded by cmk.
- ADP C10H12N5O10P2 + CDP C9H12N3O11P2 -> ATP C10H12N5O13P3 + CMP C9H12N3O8P in the cytosol. Cytidylate kinase (CMP) (EC 2.7.4.14, 2.7.4.25), encoded by cmk.
- CMP C9H12N3O8P + H2O -> Cytidine + Phosphate in the cytosol. 5'-nucleotidase (CMP) (EC 3.1.3.5, 3.1.3.91), encoded by ushA.
- ATP C10H12N5O13P3 + CDP C9H12N3O11P2 -> ADP C10H12N5O10P2 + CTP C9H12N3O14P3 in the cytosol. Nucleoside-diphosphate kinase (ATP:CDP) (EC 2.7.4.6), encoded by ndk.
- ADP C10H12N5O10P2 + CTP C9H12N3O14P3 -> ATP C10H12N5O13P3 + CDP C9H12N3O11P2 in the cytosol. Nucleoside-diphosphate kinase (ATP:CDP) (EC 2.7.4.6), encoded by ndk.
- CDP C9H12N3O11P2 + Reduced thioredoxin -> DCDP C9H12N3O10P2 + H2O + Oxidized thioredoxin in the cytosol. Ribonucleoside-diphosphate reductase (CDP) (EC 1.17.4.1), encoded by (nrdA and nrdB) or (nrdE and nrdF).
- ADP C10H12N5O10P2 + DCDP C9H12N3O10P2 -> ATP C10H12N5O13P3 + DCMP C9H12N3O7P in the cytosol. Cytidylate kinase (dCMP) (EC 2.7.4.13, 2.7.4.14, 2.7.4.25), encoded by cmk.
- ATP C10H12N5O13P3 + DCMP C9H12N3O7P -> ADP C10H12N5O10P2 + DCDP C9H12N3O10P2 in the cytosol. Cytidylate kinase (dCMP) (EC 2.7.4.13, 2.7.4.14, 2.7.4.25), encoded by cmk.
- ATP C10H12N5O13P3 + DCDP C9H12N3O10P2 -> ADP C10H12N5O10P2 + DCTP C9H12N3O13P3 in the cytosol. Nucleoside-diphosphate kinase (ATP:dCDP) (EC 2.7.4.6), encoded by ndk.
- DCTP C9H12N3O13P3 + H2O + H+ -> DUTP C9H11N2O14P3 + Ammonium in the cytosol. DCTP deaminase (EC 3.5.4.13), encoded by dcd.
- ADP C10H12N5O10P2 + DCTP C9H12N3O13P3 -> ATP C10H12N5O13P3 + DCDP C9H12N3O10P2 in the cytosol. Nucleoside-diphosphate kinase (ATP:dCDP) (EC 2.7.4.6), encoded by ndk.
- DCTP C9H12N3O13P3 + H2O -> DCMP C9H12N3O7P + H+ + Diphosphate in the cytosol. Nucleoside triphosphate pyrophosphorylase (dctp) (EC 3.6.1.12, 3.6.1.65, 3.6.1.9), encoded by mazG.
- DCMP C9H12N3O7P + H2O -> Deoxycytidine + Phosphate in the cytosol. 5'-nucleotidase (dCMP) (EC 3.1.3.5, 3.1.3.89), encoded by ushA.
- Deoxycytidine + H2O + H+ -> Deoxyuridine + Ammonium in the cytosol. Deoxycytidine deaminase (EC 3.5.4.5), encoded by cdd.
- CTP C9H12N3O14P3 + H2O -> CMP C9H12N3O8P + H+ + Diphosphate in the cytosol. Nucleoside triphosphate pyrophosphorylase (ctp) (EC 3.6.1.65, 3.6.1.8, 3.6.1.9), encoded by mazG.
- CTP C9H12N3O14P3 + Reduced thioredoxin -> DCTP C9H12N3O13P3 + H2O + Oxidized thioredoxin in the cytosol. Ribonucleoside triphosphate reductase  CTP (EC 1.17.4.2), encoded by nrdD.

Genes: add, adeD, adk, cyaA, apt, amn, apaH, codA, cdd, udk, cmk, dcd, gmk, tmk, tdk, deoA, deoD, dut, gsk, guaD, gpt, hpt, ndk, ushA, mutT, mazG, dgt, xapA, udp, nrdA, nrdB, nrdE, nrdF, nrdD, thyA, pyrH, upp

Subsystem: Nucleotide Salvage Pathway